One subsystem of Path2Models BMID000000140439, a genome-scale metabolic model of Weeksella virosa (strain ATCC 43766 / DSM 16922 / JCM 21250 / NBRC 16016 / NCTC 11634 / CL345/78): 9 reactions and 10 genes.
The model assigns no subsystems; reactions are grouped by the KEGG pathway of their KEGG reaction, so a group may be only a fragment of its pathway. Arrows are two-way because the pipeline did not curate directions.

- acetate + L-cysteine zwitterion ⇌ O-acetyl-L-serine zwitterion + hydrogen sulfide in the intracellular. O3-acetyl-L-serine:hydrogen-sulfide 2-amino-2-carboxyethyltransferase (EC 2.5.1.47, 2.5.1.49, 2.5.1.65, 4.2.99.8), encoded by Weevi_1308 or MetaCyc_GHXX_429_MONOMER or MetaCyc_GHXX_1355_MONOMER or MetaCyc_GHXX_1773_MONOMER. KEGG R00897.
- CoA + O-acetyl-L-serine zwitterion ⇌ acetyl-CoA(4-) + L-serine in the intracellular. acetyl-CoA:L-serine O-acetyltransferase (EC 2.3.1.30), encoded by Weevi_1309 or MetaCyc_GHXX_1356_MONOMER. KEGG R00586.
- 3 H2O + 3 NADP(+) + hydrogen sulfide ⇌ 3 H(+) + 3 NADPH + HSO(3)(-) in the intracellular. hydrogen-sulfide:NADP+ oxidoreductase (EC 1.8.1.2, 1.8.2.2), encoded by Weevi_0320. KEGG R00858.
- 8 H(+) + 3 reduced ferredoxin + HSO(3)(-) ⇌ 3 oxidized ferredoxin + 3 H2O + hydrogen sulfide in the intracellular. Hydrogen-sulfide:ferredoxin oxidoreductase (EC 1.8.7.1), encoded by Weevi_0320. KEGG R00859.
- 3 H2O + hydrogen sulfide + an oxidized electron acceptor ⇌ 6 H(+) + AH2 + HSO(3)(-) in the intracellular. hydrogen-sulfide:acceptor oxidoreductase (EC 1.8.99.1), encoded by Weevi_0320. KEGG R00861.
- H(+) + thioredoxin disulfide + adenosine 3',5'-bisphosphate + HSO(3)(-) ⇌ thioredoxin + 3'-phosphoadenosine-5'-phosphosulfate in the intracellular. adenosine 3',5'-bisphosphate,sulfite:oxidized-thioredoxin oxidoreductase (3'-phosphoadenosine-5'-phosphosulfate -forming) (EC 1.8.4.8), encoded by MetaCyc_GHXX_261_MONOMER or MetaCyc_GHXX_1388_MONOMER. KEGG R02021.
- H(+) + ATP + sulfate ⇌ diphosphate(3-) + adenosine 5'-phosphosulfate in the intracellular. ATP:sulfate adenylyltransferase (EC 2.7.7.4), encoded by Weevi_0259. KEGG R00529.
- H(+) + sulfate + ADP ⇌ adenosine 5'-phosphosulfate + phosphate in the intracellular. ADP:sulfate adenylyltransferase (EC 2.7.7.5), encoded by Weevi_0259. KEGG R00530.
- H2O + adenosine 5'-phosphosulfate ⇌ 2 H(+) + AMP + sulfate in the intracellular. Adenylylsulfate sulfohydrolase (EC 3.6.2.1), encoded by Weevi_0259. KEGG R00531.

Subsystem: Sulfur metabolism